SRR9275062.asm1 (Gibbons-Lab/2021_microbiome_course_data): Purine and Pyrimidine Biosynthesis
Organism: an organism or community that the file does not name
28 reactions and 32 genes.
The model file names no subsystems; reactions are grouped by the subsystem or pathway that their identifiers have in BiGG, VMH, KEGG or MetaCyc, so a group may be only a fragment of its pathway.

reaction | equation | compartment | EC | gene rule | PMID
Adenylosuccinate synthase | L-Aspartate + GTP + IMP → N6-(1,2-Dicarboxyethyl)-AMP + GDP + 2 H+ + Phosphate | cytosol | 6.3.4.4 | k141_0_72 | -
Adenylsuccinate lyase | N6-(1,2-Dicarboxyethyl)-AMP ⇌ AMP + Fumarate | cytosol | 4.3.2.2 | k141_63_9 | -
Adenylosuccinate lyase | (S)-2-[5-Amino-1-(5-phospho-D-ribosyl)imidazole-4-carboxamido]succinate ⇌ 5-Amino-1-(5-Phospho-D-ribosyl)imidazole-4-carboxamide + Fumarate | cytosol | 4.3.2.2 | k141_63_9 | -
Phosphoribosylaminoimidazolecarboxamide formyltransferase | 10-Formyltetrahydrofolate + 5-Amino-1-(5-Phospho-D-ribosyl)imidazole-4-carboxamide ⇌ 5-Formamido-1-(5-phospho-D-ribosyl)imidazole-4-carboxamide + 5,6,7,8-Tetrahydrofolate | cytosol | 2.1.2.3 | k141_22_148 or k141_63_75 | -
IMP cyclohydrolase | H2O + IMP ⇌ 5-Formamido-1-(5-phospho-D-ribosyl)imidazole-4-carboxamide | cytosol | 2.1.2.3, 3.5.4.10 | k141_22_148 or k141_63_75 | -
Phosphoribosylglycinamide formyltransferase | 10-Formyltetrahydrofolate + N1-(5-Phospho-D-ribosyl)glycinamide ⇌ N2-Formyl-N1-(5-phospho-D-ribosyl)glycinamide + H+ + 5,6,7,8-Tetrahydrofolate | cytosol | 2.1.2.2 | k141_104_167 or k141_104_212 or k141_70_7 or k141_92_43 | -
Phosphoribosylformylglycinamidine synthase | ATP + N2-Formyl-N1-(5-phospho-D-ribosyl)glycinamide + L-Glutamine + H2O → ADP + 2-(Formamido)-N1-(5-phospho-D-ribosyl)acetamidine + L-Glutamate + 2 H+ + Phosphate | cytosol | 6.3.5.3 | k141_98_22 | -
Phosphoribosylaminoimidazole synthase | ATP + 2-(Formamido)-N1-(5-phospho-D-ribosyl)acetamidine → ADP + 5-amino-1-(5-phospho-D-ribosyl)imidazole + H+ + Phosphate | cytosol | 6.3.3.1 | k141_104_212 | -
Phosphoribosylaminoimidazole carboxylase | 5-amino-1-(5-phospho-D-ribosyl)imidazole + ATP + Bicarbonate → 5-phosphoribosyl-5-carboxyaminoimidazole + ADP + H+ + Phosphate | cytosol | 6.3.4.18 | k141_67_15 or k141_92_43 | -
Phosphoribosylaminoimidazole carboxylase (mutase rxn) | 5-amino-1-(5-phospho-D-ribosyl)imidazole-4-carboxylate ⇌ 5-phosphoribosyl-5-carboxyaminoimidazole | cytosol | 5.4.99.18 | k141_67_15 | -
Fumarate dependent DHORD | (S)-Dihydroorotate + Fumarate → Orotate + Succinate | cytosol | 1.3.98.1 | k141_21_78 or k141_70_25 | -
Orotate phosphoribosyltransferase | Orotidine 5'-phosphate + Diphosphate ⇌ Orotate + 5-Phospho-alpha-D-ribose 1-diphosphate | cytosol | 2.4.2.10 | k141_104_8 | -
Glutamine phosphoribosyldiphosphate amidotransferase | L-Glutamine + H2O + 5-Phospho-alpha-D-ribose 1-diphosphate → L-Glutamate + Diphosphate + 5-Phospho-beta-D-ribosylamine | cytosol | 2.4.2.14 | k141_127_60 or k141_70_163 | -
Phosphoribosylglycinamide synthase | ATP + Glycine + 5-Phospho-beta-D-ribosylamine ⇌ ADP + N1-(5-Phospho-D-ribosyl)glycinamide + H+ + Phosphate | cytosol | 6.3.4.13 | k141_104_212 | -
GAR transformylase-T | ATP + Formate + N1-(5-Phospho-D-ribosyl)glycinamide → ADP + N2-Formyl-N1-(5-phospho-D-ribosyl)glycinamide + H+ + Phosphate | cytosol | 2.1.2.- | k141_104_167 or k141_92_43 | -
Aspartate carbamoyltransferase | L-Aspartate + Carbamoyl phosphate → N-Carbamoyl-L-aspartate + H+ + Phosphate | cytosol | 2.1.3.2 | k141_21_109 or k141_70_161 or (k141_21_109 and k141_96_45) | -
Dihydroorotase | (S)-Dihydroorotate + H2O ⇌ N-Carbamoyl-L-aspartate + H+ | cytosol | 3.5.2.3 | k141_56_93 or k141_70_161 or k141_96_45 | -
CTP synthase (glutamine) | ATP + L-Glutamine + H2O + UTP → ADP + CTP + L-Glutamate + 2 H+ + Phosphate | cytosol | 6.3.4.2 | k141_109_5 | -
Dihydoorotic acid dehydrogenase (quinone8) | (S)-Dihydroorotate + Ubiquinone-8 → Orotate + Ubiquinol-8 | cytosol | - | k141_21_79 or (k141_21_78 and k141_21_79) | -
Dihydroorotic acid (menaquinone-8) | (S)-Dihydroorotate + Menaquinone 8 → Menaquinol 8 + Orotate | cytosol | - | k141_21_78 and k141_21_79 | -
Dihydoorotic acid dehydrogenase  irreversible | (S)-Dihydroorotate + O2 → Hydrogen peroxide + Orotate | cytosol | 1.3.99.11 | k141_21_78 and k141_21_79 | -
IMP dehydrogenase | H2O + IMP + Nicotinamide adenine dinucleotide → H+ + Nicotinamide adenine dinucleotide - reduced + Xanthosine 5'-phosphate | cytosol | 1.1.1.205 | k141_126_80 or k141_56_17 | -
GMP synthase | ATP + Ammonium + Xanthosine 5'-phosphate → AMP + GMP + 2 H+ + Diphosphate | cytosol | 6.3.5.2 | k141_146_46 or k141_146_47 | -
Guanylate kinase  GMPdATP | DATP + GMP ⇌ DADP + GDP | cytosol | 2.7.4.8 | k141_63_28 | -
GMP synthase | ATP + L-Glutamine + H2O + Xanthosine 5'-phosphate → AMP + L-Glutamate + GMP + 2 H+ + Diphosphate | cytosol | 6.3.5.2 | k141_146_46 or k141_146_47 | -
Orotidine-5'-phosphate decarboxylase | H+ + Orotidine 5'-phosphate → CO2 + UMP | cytosol | 4.1.1.23 | k141_98_6 | -
Phosphoribosylaminoimidazolesuccinocarboxamide synthase | 5-amino-1-(5-phospho-D-ribosyl)imidazole-4-carboxylate + L-Aspartate + ATP → (S)-2-[5-Amino-1-(5-phospho-D-ribosyl)imidazole-4-carboxamido]succinate + ADP + H+ + Phosphate | cytosol | 6.3.2.6 | k141_163_81 | -
YUMP synthetase | Alpha-D-Ribose 5-phosphate + Uracil ⇌ H2O + Pseudouridine 5 phosphate | cytosol | - | k141_104_288 or k141_163_84 or (k141_106_86 and k141_63_10) | -

Genes: k141_63_9, k141_0_72, k141_22_148, k141_63_75, k141_67_15, k141_92_43, k141_21_109, k141_70_161, k141_96_45, k141_109_5, k141_21_79, k141_21_78, k141_70_25, k141_56_93, k141_104_167, k141_104_212, k141_70_7, k141_63_28, k141_127_60, k141_70_163, k141_146_46, k141_146_47, k141_126_80, k141_56_17, k141_98_6, k141_104_8, k141_163_81, k141_98_22, k141_104_288, k141_163_84, k141_106_86, k141_63_10